KBase model GCF_000025265.1: genome-scale metabolic model of Conexibacter woesei DSM 14684

The model has 1213 reactions, 1096 metabolites and 1222 genes. Metabolites by compartment: cytosol 1002, extracellular space 94.
The model file names no subsystems; reactions are grouped by the subsystem or pathway that their identifiers have in BiGG, VMH, KEGG or MetaCyc, so a group may be only a fragment of its pathway.

Subsystems (reactions, genes):
- Reactions with no subsystem: 220, 279
- Exchange and demand reactions: 96, 0
- Glycerophospholipid metabolism: 78, 13
- Transport: 55, 130
- Purine metabolism: 50, 49
- Transport, Inner Membrane: 38, 120
- Fatty acid biosynthesis: 35, 70
- Pyrimidine metabolism: 29, 32
- Valine, leucine and isoleucine degradation: 23, 66
- Glycine, serine and threonine metabolism: 23, 42
- Arginine and proline metabolism: 22, 45
- Porphyrin and chlorophyll metabolism: 20, 13
- Glycolysis / Gluconeogenesis: 19, 59
- Phenylalanine, tyrosine and tryptophan biosynthesis: 19, 18
- Fatty acid elongation: 18, 37
- Pentose phosphate pathway: 18, 28
- Lipopolysaccharide biosynthesis: 18, 1
- Cysteine and methionine metabolism: 17, 21
- Histidine metabolism: 17, 29
- Alanine, aspartate and glutamate metabolism: 15, 29
- Oxidative Phosphorylation: 14, 19
- Ubiquinone and other terpenoid-quinone biosynthesis: 14, 11
- Terpenoid backbone biosynthesis: 12, 8
- Inorganic Ion Transport and Metabolism: 12, 28
- Citrate cycle (TCA cycle): 11, 13
- Pantothenate and CoA biosynthesis: 11, 11
- Nicotinate and nicotinamide metabolism: 11, 11
- Amino sugar and nucleotide sugar metabolism: 11, 22
- Glyoxylate and dicarboxylate metabolism: 11, 22
- Pyruvate metabolism: 10, 20
- Lipopolysaccharide Biosynthesis / Recycling: 10, 0
- Folate biosynthesis: 9, 15
- Riboflavin metabolism: 9, 7
- Valine, leucine and isoleucine biosynthesis: 9, 14
- Starch and sucrose metabolism: 8, 8
- Galactose metabolism: 8, 18
- Peptidoglycan biosynthesis: 7, 6
- Fructose and mannose metabolism: 7, 10
- Streptomycin biosynthesis: 7, 10
- Phenylalanine metabolism: 7, 15
- Pentose and glucuronate interconversions: 7, 8
- Lysine biosynthesis: 7, 5
- Inositol phosphate metabolism: 7, 10
- beta-Alanine metabolism: 6, 37
- Vitamin B6 metabolism: 6, 10
- Thiamine metabolism: 6, 5
- One carbon pool by folate: 6, 14
- Fatty Acid Degradation: 6, 39
- Cofactor and Prosthetic Group Biosynthesis: 5, 11
- Alternate Carbon Metabolism: 5, 5
- Propanoate metabolism: 5, 8
- Tyrosine metabolism: 5, 3
- Glutathione metabolism: 4, 11
- Methane metabolism: 4, 6
- Synthesis and degradation of ketone bodies: 4, 13
- Glycerolipid metabolism: 4, 19
- Lysine degradation: 3, 22
- Carbon fixation in photosynthetic organisms: 3, 5
- Sulfur metabolism: 3, 4
- D-Glutamine and D-glutamate metabolism: 3, 3
- Naphthalene degradation: 3, 2
- Biotin metabolism: 3, 4
- Benzoate degradation: 2, 8
- Cysteine Metabolism: 2, 4
- Ascorbate and aldarate metabolism: 2, 1
- catechol degradation to beta-ketoadipate: 2, 4
- Citric Acid Cycle: 2, 4
- adenosylcobalamin biosynthesis II (aerobic): 2, 1
- D-Alanine metabolism: 2, 2
- aerobic respiration I (cytochrome c): 2, 5
- long-chain fatty acid activation: 2, 19
- Valine, leucine, and isoleucine metabolism: 2, 8
- superpathway of chorismate metabolism: 2, 0
- Lipid A-core biosynthesis (E. coli K-12): 2, 0
- Biosynthesis of siderophore group nonribosomal peptides: 1, 2
- (aminomethyl)phosphonate degradation: 1, 1
- Methionine Metabolism: 1, 1
- Taurine and hypotaurine metabolism: 1, 1
- Amino acids and related molecules: 1, 1
- Polycyclic aromatic hydrocarbon degradation: 1, 2
- Transport, Vacuolar: 1, 0
- Purine and Pyrimidine Biosynthesis: 1, 2
- Transport, extracellular: 1, 1
- Cyanoamino acid metabolism: 1, 3
- glycerol degradation I: 1, 1
- Butirosin and neomycin biosynthesis: 1, 1
- superpathway of phospholipid biosynthesis I (bacteria): 1, 1
- Peptidoglycan Metabolism: 1, 2
- Transport, Outer Membrane Porin: 1, 1
- Lipoic acid metabolism: 1, 1
- superoxide radicals degradation: 1, 1
- choline-O-sulfate degradation: 1, 3
- Nitrogen metabolism: 1, 2
- Dioxin degradation: 1, 2
- Oxidoreduction of electron transfer metabolites: 1, 14
- rubber biosynthesis: 1, 2
- Lipids: 1, 2
- glycerol degradation V: 1, 6
- heterolactic fermentation: 1, 2
- ATP biosynthesis: 1, 4
- Carbohydrates and related molecules: 1, 1
- Butanoate metabolism: 1, 20
- superpathway of methylglyoxal degradation: 1, 1
- acetoin degradation: 1, 13
- Tryptophan metabolism: 1, 1
- enterobacterial common antigen biosynthesis: 1, 2
- L-methionine salvage from L-homocysteine: 1, 1
- pyruvate fermentation to hexanol (engineered): 1, 2
- pyruvate to cytochrome bo oxidase electron transfer: 1, 1
- L-valine degradation I: 1, 1
- Central Metabolism: 1, 2
- Carbon fixation pathways in prokaryotes: 1, 4
- superpathway of cytosolic glycolysis (plants), pyruvate dehydrogenase and TCA cycle: 1, 1
- Channel-type facilitator: 1, 4
- trehalose biosynthesis I: 1, 1
- Inositol Metabolism: 1, 1
- Nucleotide Metabolism: 1, 1
- arsenic detoxification (mammals): 1, 1
- Aminobenzoate degradation: 1, 5
- superpathway of histidine, purine, and pyrimidine biosynthesis: 1, 2
- Respiration: 1, 4
- sedoheptulose bisphosphate bypass: 1, 1
- pentose phosphate pathway (oxidative branch) I: 1, 3
- Fatty acid activation: 1, 19
- Fatty acid synthesis: 1, 0
- L-lysine biosynthesis I: 1, 0
- superpathway of (Kdo)2-lipid A biosynthesis: 1, 0
- Threonine and Lysine Metabolism: 1, 0
- Toluene degradation: 1, 0
- Teichoic acid biosynthesis: 1, 0

Biomass reaction GramNegativeBiomass auto biomass: 35.5403 H2O + 40.1102 ATP + 0.00309647 NAD + 0.00309647 NADP + 0.00309647 CoA + 0.00309647 FAD + 0.00309647 Pyridoxal phosphate + 0.00309647 S-Adenosyl-L-methionine + 0.219088 L-Glutamate + 0.00309647 Heme + 0.00309647 Mn2+ + 0.50987 Glycine + 0.00309647 Zn2+ + 0.427934 L-Alanine + 0.135407 GTP + 0.285438 L-Lysine + 0.200831 L-Aspartate + 0.00309647 GSH + 0.00309647 Sulfate + 0.246697 L-Arginine + 0.0841036 CTP + 0.219088 L-Glutamine + 0.179456 L-Serine + 0.00309647 TPP + 0.00309647 Cu2+ + 0.127801 L-Methionine + 0.0908319 UTP + 0.00309647 Ca2+ + 0.0472019 L-Tryptophan + 0.154519 L-Phenylalanine + 0.120677 L-Tyrosine + 0.0761465 L-Cysteine + 0.00309647 Tetrahydrofolate + 0.00309647 Cl- + 0.375389 L-Leucine + 0.00874523 dATP + 0.00309647 Putrescine + 0.0792636 L-Histidine + 0.184355 L-Proline + 0.200831 L-Asparagine + 0.00309647 Co2+ + 0.352233 L-Valine + 0.211073 L-Threonine + 0.00309647 Calomide + 0.00309647 10-Formyltetrahydrofolate + 0.00309647 K+ + 0.00309647 Riboflavin + 0.0232886 dGTP + 0.00309647 Mg + 0.00309647 Spermidine + 0.241799 L-Isoleucine + 0.00309647 5-Methyltetrahydrofolate + 0.0232886 dCTP + 0.00874523 TTP + 0.00309647 Siroheme + 0.0250106 Bactoprenyl diphosphate + 0.00309647 Fe2+ + 0.00309647 fe3 + 0.00309647 ACP + 0.00309647 2-Demethylmenaquinone 8 + 0.0250106 core oligosaccharide lipid A + 0.00309647 Menaquinone 8 + 0.010648 phosphatidylethanolamine dioctadecanoyl + 0.010648 Phosphatidylglycerol dioctadecanoyl + 0.00309647 Ubiquinone-8 + 0.0250106 Peptidoglycan polymer (n subunits) + 0.010648 Diisoheptadecanoylphosphatidylethanolamine + 0.010648 Dianteisoheptadecanoylphosphatidylethanolamine + 0.010648 Diisoheptadecanoylphosphatidylglycerol + 0.010648 Dianteisoheptadecanoylphosphatidylglycerol + 0.010648 Stearoylcardiolipin (B. subtilis) + 0.010648 Isoheptadecanoylcardiolipin (B. subtilis) + 0.010648 Anteisoheptadecanoylcardiolipin (B. subtilis) + Protein biosynthesis + DNA replication + RNA transcription => 40 ADP + 39.9969 Phosphate + 0.484586 PPi + 40 H+ + 0.00309647 Dimethylbenzimidazole + 0.00309647 Cobinamide + Biomass + 0.00309647 apo-ACP + 0.0250106 Peptidoglycan polymer (n-1 subunits)